One subsystem of 1005999.13 (emmamglass/ProbioticsAndWomensHealth), a genome-scale metabolic model of Leminorella grimontii ATCC 33999 = DSM 5078: 20 reactions and 13 genes.
The model file names no subsystems; reactions are grouped by the subsystem or pathway that their identifiers have in BiGG, VMH, KEGG or MetaCyc, so a group may be only a fragment of its pathway.
Gene identifiers with a prefix, such as aace:A0U92_06185, appear to be sequence matches in KEGG and can belong to other species.

- GSH + 2,3-Epoxyaflatoxin B1 <=> Aflatoxin B1exo-8,9-epoxide-GSH in the cytosol. glutathione-S-transferase (EC 2.5.1.18), encoded by aace:A0U92_06185 or cthe:Chro_0852 or lri:NCTC12151_00067 or lri:NCTC12151_01900 or mrm:A7982_02346 or hsi:BOX17_13615 or calh:IJ00_09070 or lri:NCTC12151_03104.
- 2,2-Dichlorooxirane + GSH <=> 2-(S-Glutathionyl)acetyl chloride + Cl- + H+ in the cytosol. 1,1-Dichloroethylene-Epoxide:Glutathione S-(Chloroepoxyethyl)Transferase [2-(S-Glutathionyl)Acetyl-Chloride-Forming] (EC 2.5.1.18), encoded by aace:A0U92_06185 or cthe:Chro_0852 or lri:NCTC12151_00067 or lri:NCTC12151_01900 or mrm:A7982_02346 or hsi:BOX17_13615 or calh:IJ00_09070 or lri:NCTC12151_03104.
- TCE + GSH <=> DCVG + H+ + Cl- in the cytosol. Trichloroethene:Glutathione S-(1,2-Dichlorovinyl)Transferase (EC 2.5.1.18), encoded by aace:A0U92_06185 or cthe:Chro_0852 or lri:NCTC12151_00067 or lri:NCTC12151_01900 or mrm:A7982_02346 or hsi:BOX17_13615 or calh:IJ00_09070 or lri:NCTC12151_03104.
- GSH + 2-(S-Glutathionyl)acetyl chloride <=> 2-(S-Glutathionyl)acetyl glutathione + H+ + Cl- in the cytosol. 2-(S-Glutathionyl)Acetyl-Chloride:Glutathione 2-(S-Glutathionyl)Acetyltransferase (EC 2.5.1.18), encoded by aace:A0U92_06185 or cthe:Chro_0852 or lri:NCTC12151_00067 or lri:NCTC12151_01900 or mrm:A7982_02346 or hsi:BOX17_13615 or calh:IJ00_09070 or lri:NCTC12151_03104.
- Chloroacetyl chloride + GSH <=> S-(2-Chloroacetyl)glutathione + H+ + Cl- in the cytosol. Chloroacetyl-Chloride:Glutathione S-Chloroacetyltransferase (EC 2.5.1.18), encoded by aace:A0U92_06185 or cthe:Chro_0852 or lri:NCTC12151_00067 or lri:NCTC12151_01900 or mrm:A7982_02346 or hsi:BOX17_13615 or calh:IJ00_09070 or lri:NCTC12151_03104.
- 1-Nitronaphthalene-5,6-oxide + GSH <=> 1-Nitro-5-hydroxy-6-glutathionyl-5,6-dihydronaphthalene in the cytosol. 1-Nitro-5-Hydroxy-6-Glutathionyl-5,6-Dihydronaphthalene Glutathione-Lyase (Epoxide-Forming) (EC 2.5.1.18), encoded by aace:A0U92_06185 or cthe:Chro_0852 or lri:NCTC12151_00067 or lri:NCTC12151_01900 or mrm:A7982_02346 or hsi:BOX17_13615 or calh:IJ00_09070 or lri:NCTC12151_03104.
- 1-Nitronaphthalene-7,8-oxide + GSH <=> 1-Nitro-7-hydroxy-8-glutathionyl-7,8-dihydronaphthalene in the cytosol. 1-Nitro-7-Hydroxy-8-Glutathionyl-7,8-Dihydronaphthalene Glutathione-Lyase (Epoxide-Forming) (EC 2.5.1.18), encoded by aace:A0U92_06185 or cthe:Chro_0852 or lri:NCTC12151_00067 or lri:NCTC12151_01900 or mrm:A7982_02346 or hsi:BOX17_13615 or calh:IJ00_09070 or lri:NCTC12151_03104.
- Bromobenzene-2,3-oxide + GSH <=> 2,3-Dihydro-2-S-glutathionyl-3-hydroxy bromobenzene in the cytosol. 2,3-Dihydro-2-S-Glutathionyl-3-Hydroxy Bromobenzene Glutathione-Lyase (Epoxide-Forming) (EC 2.5.1.18), encoded by aace:A0U92_06185 or cthe:Chro_0852 or lri:NCTC12151_00067 or lri:NCTC12151_01900 or mrm:A7982_02346 or hsi:BOX17_13615 or calh:IJ00_09070 or lri:NCTC12151_03104.
- Benzo[a]pyrene-cis-7,8-dihydrodiol + GSH <=> 7,8-Dihydro-7-hydroxy-8-S-glutathionyl-benzo[a]pyrene + H2O in the cytosol. 7,8-dihydro-7-hydroxy-8-S-glutathionyl-benzo[a]pyrene hydrolase (EC 2.5.1.18), encoded by aace:A0U92_06185 or cthe:Chro_0852 or lri:NCTC12151_00067 or lri:NCTC12151_01900 or mrm:A7982_02346 or hsi:BOX17_13615 or calh:IJ00_09070 or lri:NCTC12151_03104.
- (1S,2R)-Naphthalene epoxide + GSH <=> (1S)-Hydroxy-(2S)-glutathionyl-1,2-dihydronaphthalene in the cytosol. (1S)-Hydroxy-(2S)-Glutathionyl-1,2-Dihydronaphthalene Glutathione-Lyase (Epoxide-Forming) (EC 2.5.1.18), encoded by aace:A0U92_06185 or cthe:Chro_0852 or lri:NCTC12151_00067 or lri:NCTC12151_01900 or mrm:A7982_02346 or hsi:BOX17_13615 or calh:IJ00_09070 or lri:NCTC12151_03104.
- 2,2-Dichloroacetaldehyde + GSH <=> S-(2,2-Dichloro-1-hydroxy)ethyl glutathione in the cytosol. S-(2,2-Dichloro-1-Hydroxy)Ethyl-Glutathione 2,2-Dichloroacetaldehyde-Lyase (Glutathione-Forming) (EC 2.5.1.18), encoded by aace:A0U92_06185 or cthe:Chro_0852 or lri:NCTC12151_00067 or lri:NCTC12151_01900 or mrm:A7982_02346 or hsi:BOX17_13615 or calh:IJ00_09070 or lri:NCTC12151_03104.
- Benzo[a]pyrene-4,5-oxide + GSH <=> 4,5-Dihydro-4-hydroxy-5-S-glutathionyl-benzo[a]pyrene in the cytosol. 4,5-Dihydro-4-Hydroxy-5-S-Glutathionyl-Benzo[A]Pyrene Glutathione-Lyase (Epoxide-Forming) (EC 2.5.1.18), encoded by aace:A0U92_06185 or cthe:Chro_0852 or lri:NCTC12151_00067 or lri:NCTC12151_01900 or mrm:A7982_02346 or hsi:BOX17_13615 or calh:IJ00_09070 or lri:NCTC12151_03104.
- 2-Bromoacetaldehyde + GSH <=> HBr + S-(Formylmethyl)glutathione + H+ in the cytosol. 2-Bromoacetaldehyde:Glutathione S-(Formylmethyl)Transferase (EC 2.5.1.18), encoded by aace:A0U92_06185 or cthe:Chro_0852 or lri:NCTC12151_00067 or lri:NCTC12151_01900 or mrm:A7982_02346 or hsi:BOX17_13615 or calh:IJ00_09070 or lri:NCTC12151_03104.
- 1,2-Dibromoethane + GSH <=> Glutathione episulfonium ion + H+ + 2 HBr in the cytosol. 1,2-Dibromoethane:Glutathione Ethylenetransferase (EC 2.5.1.18), encoded by aace:A0U92_06185 or cthe:Chro_0852 or lri:NCTC12151_00067 or lri:NCTC12151_01900 or mrm:A7982_02346 or hsi:BOX17_13615 or calh:IJ00_09070 or lri:NCTC12151_03104.
- GSH + (1S,2R)-Naphthalene epoxide <=> (1R)-Glutathionyl-(2R)-hydroxy-1,2-dihydronaphthalene in the cytosol. (1R)-Glutathionyl-(2R)-Hydroxy-1,2-Dihydronaphthalene Glutathione-Lyase (Epoxide-Forming) (EC 2.5.1.18), encoded by aace:A0U92_06185 or cthe:Chro_0852 or lri:NCTC12151_00067 or lri:NCTC12151_01900 or mrm:A7982_02346 or hsi:BOX17_13615 or calh:IJ00_09070 or lri:NCTC12151_03104.
- Bromobenzene-3,4-oxide + GSH <=> 3,4-Dihydro-3-hydroxy-4-S-glutathionyl bromobenzene in the cytosol. 3,4-Dihydro-3-Hydroxy-4-S-Glutathionyl Bromobenzene Glutathione-Lyase (Epoxide-Forming) (EC 2.5.1.18), encoded by aace:A0U92_06185 or cthe:Chro_0852 or lri:NCTC12151_00067 or lri:NCTC12151_01900 or mrm:A7982_02346 or hsi:BOX17_13615 or calh:IJ00_09070 or lri:NCTC12151_03104.
- GSH + 1-Nitronaphthalene-5,6-oxide <=> 1-Nitro-5-glutathionyl-6-hydroxy-5,6-dihydronaphthalene in the cytosol. 1-Nitro-5-Glutathionyl-6-Hydroxy-5,6-Dihydronaphthalene Glutathione-Lyase (Epoxide-Forming) (EC 2.5.1.18), encoded by aace:A0U92_06185 or cthe:Chro_0852 or lri:NCTC12151_00067 or lri:NCTC12151_01900 or mrm:A7982_02346 or hsi:BOX17_13615 or calh:IJ00_09070 or lri:NCTC12151_03104.
- (1R,2S)-Naphthalene epoxide + GSH <=> (1R)-Hydroxy-(2R)-glutathionyl-1,2-dihydronaphthalene in the cytosol. (1R)-Hydroxy-(2R)-Glutathionyl-1,2-Dihydronaphthalene Glutathione-Lyase (Epoxide-Forming) (EC 2.5.1.18), encoded by aace:A0U92_06185 or cthe:Chro_0852 or lri:NCTC12151_00067 or lri:NCTC12151_01900 or mrm:A7982_02346 or hsi:BOX17_13615 or calh:IJ00_09070 or lri:NCTC12151_03104.
- GSH + 1-Nitronaphthalene-7,8-oxide <=> 1-Nitro-7-glutathionyl-8-hydroxy-7,8-dihydronaphthalene in the cytosol. 1-Nitro-7-Glutathionyl-8-Hydroxy-7,8-Dihydronaphthalene Glutathione-Lyase (Epoxide-Forming) (EC 2.5.1.18), encoded by aace:A0U92_06185 or cthe:Chro_0852 or lri:NCTC12151_00067 or lri:NCTC12151_01900 or mrm:A7982_02346 or hsi:BOX17_13615 or calh:IJ00_09070 or lri:NCTC12151_03104.
- Chloral hydrate + NADH + H+ <=> Trichloroethanol + H2O + NAD in the cytosol. Trichloroethanol:NAD+ oxidoreductase (EC 1.1.1.1), encoded by bxe:Bxe_C1266 or sky:D0C37_30045 or reh:H16_B1699 or nir:NSED_06790 or rpa:RPA2018.

Subsystem: Metabolism of xenobiotics by cytochrome P450